One subsystem of lane122s000605_bin.1.o (franciscozorrilla/soil_auxo), a genome-scale metabolic model of an organism or community that the file does not name: 18 reactions and 14 genes.
The model file names no subsystems; reactions are grouped by the subsystem or pathway that their identifiers have in BiGG, VMH, KEGG or MetaCyc, so a group may be only a fragment of its pathway.

- H+ + 2 Pyruvate → (S)-2-Acetolactate + CO2 in the cytosol. Acetolactate synthase (EC 2.2.1.6), encoded by k141_306053_flag_1_multi_8_0000_len_6495_4 or k141_503629_flag_1_multi_7_0000_len_2089_1. Rhea 25249, 25250; KEGG R00226; MetaNetX MNXR95271.
- (R)-2,3-Dihydroxy-3-methylbutanoate + NADP+ ⇌ (S)-2-Acetolactate + H+ + NADPH in the cytosol. Ketol-acid reductoisomerase (2,3-dihydroxy-3-methylbutanoate) (EC 1.1.1.383, 1.1.1.86), encoded by k141_306053_flag_1_multi_8_0000_len_6495_6. Rhea 22068, 22069; KEGG R04439; MetaNetX MNXR97523.
- 2 Isobutyryl-CoA + O2 → 2 2-Methylprop-2-enoyl-CoA + 2 H2O in the cytosol. Acyl CoA dehydrogenase  isobutyryl CoA (EC 1.3.99.2), encoded by k141_273588_flag_0_multi_6_9877_len_11880_2 or k141_502375_flag_1_multi_5_0000_len_10017_5. MetaNetX MNXR95362.
- (R)-2,3-Dihydroxy-3-methylbutanoate → 3-Methyl-2-oxobutanoate + H2O in the cytosol. Dihydroxy-acid dehydratase (2,3-dihydroxy-3-methylbutanoate) (EC 4.2.1.9), no gene assigned. Rhea 24809, 24810; KEGG R04441; MetaNetX MNXR97358.
- 3-Methyl-2-oxobutanoate + Acetyl-CoA + H2O → 3-Carboxy-3-hydroxy-4-methylpentanoate + CoA + H+ in the cytosol. 2-isopropylmalate synthase (EC 2.3.3.13), encoded by k141_306053_flag_1_multi_8_0000_len_6495_3 or k141_527759_flag_1_multi_6_8754_len_11284_2. Rhea 21524, 21525; KEGG R01213; MetaNetX MNXR100879.
- 2-Isopropylmaleate + H2O ⇌ 3-Carboxy-3-hydroxy-4-methylpentanoate in the cytosol. 2-isopropylmalate hydratase (EC 4.2.1.33), encoded by k141_3148_flag_0_multi_6_0000_len_3984_4 or k141_336097_flag_1_multi_7_9060_len_9897_4 or (k141_3148_flag_0_multi_6_0000_len_3984_3 and k141_3148_flag_0_multi_6_0000_len_3984_4). Rhea 16293, 16294; KEGG R03968; MetaNetX MNXR100826.
- H2O + NAD+ + L-Valine ⇌ 3-Methyl-2-oxobutanoate + H+ + NADH + Ammonium in the cytosol. Valine dehydrogenase (EC 1.4.1.23, 1.4.1.9), no gene assigned. Rhea 30763, 30764; KEGG R01434; MetaNetX MNXR105183.
- 2-Oxoglutarate + L-Valine ⇌ 3-Methyl-2-oxobutanoate + L-Glutamate in the cytosol. Valine transaminase (EC 2.6.1.42, 2.6.1.6), encoded by k141_238082_flag_1_multi_7_2229_len_38127_21. Rhea 24813, 24814; KEGG R01214; MetaNetX MNXR96230.
- 2-Oxoglutarate + L-Isoleucine ⇌ (S)-3-Methyl-2-oxopentanoate + L-Glutamate in the cytosol. Isoleucine transaminase (EC 2.6.1.42), encoded by k141_238082_flag_1_multi_7_2229_len_38127_21. Rhea 24801, 24802; KEGG R02199; MetaNetX MNXR96228.
- 2-Oxoglutarate + L-Leucine ⇌ 4-Methyl-2-oxopentanoate + L-Glutamate in the cytosol. Leucine transaminase (EC 2.6.1.42, 2.6.1.6, 2.6.1.67), encoded by k141_238082_flag_1_multi_7_2229_len_38127_21. Rhea 18321, 18322; KEGG R01090; MetaNetX MNXR96229.
- 3-Carboxy-2-hydroxy-4-methylpentanoate + NAD+ → 3-Carboxy-4-methyl-2-oxopentanoate + H+ + NADH in the cytosol. 3-isopropylmalate dehydrogenase (EC 1.1.1.85), encoded by k141_3148_flag_0_multi_6_0000_len_3984_2 or k141_58549_flag_0_multi_5_4731_len_6636_3. Rhea 10892, 10893; KEGG R04426; MetaNetX MNXR100878.
- 3-Carboxy-4-methyl-2-oxopentanoate + H+ → 4-Methyl-2-oxopentanoate + CO2 in the cytosol. 2-Oxo-4-methyl-3-carboxypentanoate decarboxylation (EC 1.1.1.85), spontaneous (no gene). Rhea 25078, 25079; KEGG R01652; MetaNetX MNXR102180.
- 3-Carboxy-2-hydroxy-4-methylpentanoate ⇌ 2-Isopropylmaleate + H2O in the cytosol. 3-isopropylmalate dehydratase (EC 4.2.1.33), encoded by k141_3148_flag_0_multi_6_0000_len_3984_4 or k141_336097_flag_1_multi_7_9060_len_9897_4 or (k141_3148_flag_0_multi_6_0000_len_3984_3 and k141_3148_flag_0_multi_6_0000_len_3984_4). Rhea 10676, 10677; KEGG R04001; MetaNetX MNXR100827.
- 3-Methylbutanoic acid + ATP + CoA → AMP + Isovaleryl-CoA + Diphosphate in the cytosol. Isovaleryl CoA synthetase, no gene assigned.
- L-Threonine → 2-Oxobutanoate + Ammonium in the cytosol. L-threonine deaminase (EC 4.3.1.19), encoded by k141_434255_flag_1_multi_6_5813_len_8520_7. Rhea 22108, 22109; KEGG R00996; MetaNetX MNXR104714.
- 2-Oxobutanoate + H+ + Pyruvate → (S)-2-Aceto-2-hydroxybutanoate + CO2 in the cytosol. 2-aceto-2-hydroxybutanoate synthase (EC 2.2.1.6), encoded by k141_306053_flag_1_multi_8_0000_len_6495_4 or k141_503629_flag_1_multi_7_0000_len_2089_1. Rhea 27654, 27655; KEGG R08648; MetaNetX MNXR95260.
- (S)-2-Aceto-2-hydroxybutanoate + H+ + NADPH ⇌ (R)-2,3-Dihydroxy-3-methylpentanoate + NADP+ in the cytosol. Ketol-acid reductoisomerase (2-Acetolactate) (EC 1.1.1.86), encoded by k141_306053_flag_1_multi_8_0000_len_6495_6. Rhea 13493, 13494; MetaNetX MNXR100902.
- (R)-2,3-Dihydroxy-3-methylpentanoate → (S)-3-Methyl-2-oxopentanoate + H2O in the cytosol. Dihydroxy-acid dehydratase (2,3-dihydroxy-3-methylpentanoate) (EC 4.2.1.9), no gene assigned. Rhea 27694, 27695; KEGG R05070; MetaNetX MNXR97359.

Subsystem: Valine, leucine, and isoleucine metabolism